One subsystem of Path2Models BMID000000140254, a genome-scale metabolic model of Halobacterium salinarum (strain ATCC 700922 / JCM 11081 / NRC-1): 8 reactions and 9 genes.
The model assigns no subsystems; reactions are grouped by the KEGG pathway of their KEGG reaction, so a group may be only a fragment of its pathway. Arrows are two-way because the pipeline did not curate directions.

1. L-Glutamate:ammonia ligase (ADP-forming), EC 6.3.1.2
   H(+) + L-glutamine zwitterion + ADP + phosphate ⇌ NH4(+) + ATP + L-glutamate  (intracellular)
   Genes: glnA

2. L-glutamate:NAD+ oxidoreductase (deaminating), EC 1.4.1.2, 1.4.1.3, 1.4.1.4
   H2O + NAD(+) + L-glutamate ⇌ H(+) + NADH(2-) + NH4(+) + 2-oxoglutarate  (intracellular)
   Genes: gdhB or gdhA1 or gdhA2 or VNG_RS01960 or VNG_RS02490

3. L-Glutamate:NADP+ oxidoreductase (deaminating), EC 1.4.1.13, 1.4.1.2, 1.4.1.3, 1.4.1.4
   H2O + NADP(+) + L-glutamate ⇌ H(+) + NH4(+) + 2-oxoglutarate + NADPH  (intracellular)
   Genes: gdhB or gdhA1 or gdhA2 or VNG_RS01960 or VNG_RS02490

4. L-glutamate:NAD+ oxidoreductase (transaminating), EC 1.4.1.14
   H(+) + NADH(2-) + 2-oxoglutarate + L-glutamine zwitterion ⇌ NAD(+) + 2 L-glutamate  (intracellular)
   Genes: gdhB or VNG_RS01960 or gdhA1 or VNG_RS02490 or gdhA2 or VNG_RS03385

5. L-Glutamate:NADP+ oxidoreductase (transaminating), EC 1.4.1.13
   H(+) + 2-oxoglutarate + L-glutamine zwitterion + NADPH ⇌ NADP(+) + 2 L-glutamate  (intracellular)
   Genes: gdhB or VNG_RS01960 or gdhA1 or VNG_RS02490 or gdhA2 or VNG_RS03385

6. Carbon-dioxide:ammonia ligase (ADP-forming,carbamate-phosphorylating), EC 6.3.4.16
   3 H(+) + carbamoyl phosphate(2-) + 2 ADP + phosphate ⇌ CO(2) + NH4(+) + H2O + 2 ATP  (intracellular)
   Genes: arcC

7. carbonate hydro-lyase (carbon-dioxide-forming), EC 1.6.5.4, 4.2.1.1
   H(+) + bicarbonate ⇌ CO(2) + H2O  (intracellular)
   Genes: VNG_RS03305

8. ATP:carbamate phosphotransferase, EC 2.7.2.2, 6.3.4.16
   ATP + carbamate ⇌ carbamoyl phosphate(2-) + ADP  (intracellular)
   Genes: arcC

Subsystem: Nitrogen metabolism